One subsystem of AGORA2 Pseudomonas monteilii NBRC 103158, a genome-scale metabolic model of Pseudomonas monteilii NBRC 103158, version 2.01: 12 reactions and 12 genes.
Reactions are grouped by the subsystem they have in other AGORA2 strains.

1. adenylsuccinate lyase, EC 4.3.2.2
   N6-(1,2-Dicarboxyethyl)-AMP <-> AMP + Fumarate  (cytoplasm)
   Genes: g.242449.CDS.2244 or g.242449.CDS.2244

2. adenylosuccinate lyase, EC 4.3.2.2
   (S)-2-[5-Amino-1-(5-phospho-D-ribosyl)imidazole-4-carboxamido]succinate <-> 5-Amino-1-(5-Phospho-D-ribosyl)imidazole-4-carboxamide + Fumarate  (cytoplasm)
   Genes: g.242449.CDS.2244 or g.242449.CDS.2244

3. Phosphoribosylaminoimidazolecarboxamide Formyltransferase, EC 2.1.2.3
   10-Formyltetrahydrofolate + 5-Amino-1-(5-Phospho-D-ribosyl)imidazole-4-carboxamide <-> 5-Formamido-1-(5-phospho-D-ribosyl)imidazole-4-carboxamide + 5,6,7,8-Tetrahydrofolate  (cytoplasm)
   Genes: g.242449.CDS.65 and g.242449.CDS.65

4. IMP Cyclohydrolase, EC 2.1.2.3, 3.5.4.10
   H2O + IMP <-> 5-Formamido-1-(5-phospho-D-ribosyl)imidazole-4-carboxamide  (cytoplasm)
   Genes: g.242449.CDS.65 and g.242449.CDS.65

5. Glutamine Phosphoribosyldiphosphate Amidotransferase, EC 2.4.2.14
   L-glutamine + H2O + 5-Phospho-alpha-D-ribose 1-diphosphate -> L-glutamate + Diphosphate + 5-Phospho-beta-D-ribosylamine  (cytoplasm)
   Genes: g.242449.CDS.3087 or g.242449.CDS.2022

6. phosphoribosylglycinamide synthetase, EC 6.3.4.13
   ATP + Glycine + 5-Phospho-beta-D-ribosylamine -> ADP + N1-(5-Phospho-D-ribosyl)glycinamide + H+ + phosphate  (cytoplasm)
   Genes: g.242449.CDS.668

7. phosphoribosylglycinamide formyltransferase, irreversible, EC 2.1.2.2
   10-Formyltetrahydrofolate + N1-(5-Phospho-D-ribosyl)glycinamide -> N2-Formyl-N1-(5-phospho-D-ribosyl)glycinamide + H+ + 5,6,7,8-Tetrahydrofolate  (cytoplasm)
   Genes: g.242449.CDS.1346 or g.242449.CDS.1346

8. Phosphoribosylformylglycinamidine Synthase, EC 6.3.5.3
   ATP + N2-Formyl-N1-(5-phospho-D-ribosyl)glycinamide + L-glutamine + H2O -> ADP + 2-(Formamido)-N1-(5-phospho-D-ribosyl)acetamidine + L-glutamate + H+ + phosphate  (cytoplasm)
   Genes: g.242449.CDS.2504 and unknown gene and g.242449.CDS.2504

9. phosphoribosylaminoimidazole synthase, EC 6.3.3.1
   ATP + 2-(Formamido)-N1-(5-phospho-D-ribosyl)acetamidine -> ADP + 5-amino-1-(5-phospho-D-ribosyl)imidazole + 2 H+ + phosphate  (cytoplasm)
   Genes: g.242449.CDS.1269 or g.242449.CDS.1269

10. Phosphoribosylaminoimidazole carboxylase, EC 4.1.1.21
   5-amino-1-(5-phospho-D-ribosyl)imidazole + ATP + Bicarbonate -> 5-amino-1-(5-phospho-D-ribosyl)imidazole-4-carboxylate + ADP + H+ + phosphate  (cytoplasm)
   Genes: g.242449.CDS.2971 and g.242449.CDS.3644

11. phosphoribosylaminoimidazolesuccinocarboxamide synthase, EC 6.3.2.6
   5-amino-1-(5-phospho-D-ribosyl)imidazole-4-carboxylate + L-aspartate + ATP -> (S)-2-[5-Amino-1-(5-phospho-D-ribosyl)imidazole-4-carboxamido]succinate + ADP + H+ + phosphate  (cytoplasm)
   Genes: g.242449.CDS.1840 or g.242449.CDS.1269

12. GAR transformylase-T, EC 2.1.2.-
   ATP + Formate + N1-(5-Phospho-D-ribosyl)glycinamide -> ADP + N2-Formyl-N1-(5-phospho-D-ribosyl)glycinamide + H+ + phosphate  (cytoplasm)
   Genes: g.242449.CDS.2474

Subsystem: Purine synthesis